formaldehyde assimilation I (serine pathway) in an organism or community that the file does not name
Subsystem of 180_genome (pavan-kumar-s/community_modelling), a genome-scale metabolic model of an organism or community that the file does not name. It holds 9 reactions and 5 genes.

- NAD + Glycerate <-> H+ + NADH + Hydroxypyruvate in the cytosol. D-Glycerate:NAD+ 2-oxidoreductase (EC 1.1.1.81), encoded by NODE_1_72770_71934.
- NADP + Glycerate <-> H+ + NADPH + Hydroxypyruvate in the cytosol. D-Glycerate:NADP+ 2-oxidoreductase (EC 1.1.1.81), encoded by NODE_1_72770_71934.
- H2O + DPG -> Phosphate + 2 H+ + 3-Phosphoglycerate in the cytosol. 2,3-bisphospho-D-glycerate 2-phosphohydrolase (EC 5.4.2.11, 3.1.3.13), no gene assigned.
- 2-Phospho-D-glycerate <-> 3-Phosphoglycerate in the cytosol. 2-Phospho-D-glycerate 2,3-phosphomutase (EC 5.4.2.12), encoded by NODE_1_280852_282387.
- 3-Phospho-D-erythronate <-> H2O + Phosphoenol-4-deoxy-3-tetrulosonate in the cytosol. 3-Phospho-D-erythronate hydro-lyase (EC 4.2.1.11), encoded by NODE_1_282892_284202.
- ATP + Glycerate -> H+ + ADP + 2-Phospho-D-glycerate in the cytosol. ATP:(R)-glycerate 2-phosphotransferase (EC 2.7.1.31), encoded by NODE_2_270481_269369.
- 2-Phospho-D-glycerate <-> H2O + Phosphoenolpyruvate in the cytosol. 2-phospho-D-glycerate hydro-lyase (phosphoenolpyruvate-forming) (EC 4.2.1.11), encoded by NODE_1_282892_284202.
- H2O + Glycine + 5-10-Methylenetetrahydrofolate <-> L-Serine + Tetrahydrofolate in the cytosol. 5,10-Methylenetetrahydrofolate:glycine hydroxymethyltransferase (EC 2.1.2.1), encoded by NODE_1_445649_446860.
- L-Serine + H4MPT -> H2O + Glycine + 5,10-Methylenetetrahydromethanopterin in the cytosol. 5,10-methylenetetrahydromethanopterin:glycine hydroxymethyltransferase (EC 2.1.2.1), encoded by NODE_1_445649_446860. Closed in the default model.